821.4637 (emmamglass/ProbioticsAndWomensHealth): Valine, leucine and isoleucine degradation
Organism: Phocaeicola vulgatus
12 reactions and 9 genes.
The model file names no subsystems; reactions are grouped by the subsystem or pathway that their identifiers have in BiGG, VMH, KEGG or MetaCyc, so a group may be only a fragment of its pathway.
Gene identifiers with a prefix, such as bvu:BVU_0310, appear to be sequence matches in KEGG and can belong to other species.

1. (R)-Methylmalonyl-Coa Coa-Carbonylmutase, EC 5.4.99.2
   L-methylmalonyl-CoA <=> Succinyl-CoA  (cytosol)
   Genes: bvu:BVU_0310 or bvu:BVU_0309

2. Valine Transaminase, EC 2.6.1.42, 2.6.1.6
   L-Valine + 2-Oxoglutarate <=> L-Glutamate + 3-Methyl-2-oxobutanoate  (cytosol)
   Genes: bvu:BVU_0269

3. Isoleucine Transaminase, EC 2.6.1.42
   L-Isoleucine + 2-Oxoglutarate <=> L-Glutamate + 3MOP  (cytosol)
   Genes: bvu:BVU_0269

4. BRANCHED-CHAINAMINOTRANSFERLEU-RXN, EC 2.6.1.42, 2.6.1.6, 2.6.1.67
   L-Leucine + 2-Oxoglutarate <=> L-Glutamate + 4MOP  (cytosol)
   Genes: bvu:BVU_0269

5. 3-methyl-2-oxobutanoate dehydrogenase, 4-Methyl-2-oxopentanoate transforming, EC 1.2.4.4
   4MOP + TPP + H+ <=> 3-Methyl-1-hydroxybutyl-TPP + CO2  (cytosol)
   Genes: sta:STHERM_c19760

6. 3-methyl-2-oxobutanoate dehydrogenase, 3-Methyl-2-oxopentanoate transforming, EC 1.2.4.4
   3MOP + TPP + H+ <=> 2-Methyl-1-hydroxybutyl-TPP + CO2  (cytosol)
   Genes: sta:STHERM_c19760

7. 3-methyl-2-oxobutanoate dehydrogenase, EC 1.2.4.4
   TPP + H+ + 3-Methyl-2-oxobutanoate <=> CO2 + 2-Methyl-1-hydroxypropyl-TPP  (cytosol)
   Genes: sta:STHERM_c19760

8. 3-methyl-2-oxobutanoate dehydrogenase, 2-Methyl-1-hydroxypropyl-ThPP transforming, EC 1.2.4.4
   2-Methyl-1-hydroxypropyl-TPP + Lipoamide <=> TPP + S-(2-Methylpropionyl)-dihydrolipoamide  (cytosol)
   Genes: sta:STHERM_c19760

9. Methylmalonyl-Coa Epimerase, EC 5.1.99.1
   L-methylmalonyl-CoA <=> D-methylmalonyl-CoA  (cytosol)
   Genes: bvu:BVU_2492

10. 3-Hydroxy-2-methylpropanoate:NAD+ oxidoreductase, EC 1.1.1.31, 1.1.1.35
   (2R)-3-hydroxy-2-methylpropanoate + NAD <=> (2S)-2-methyl-3-oxopropanoate + NADH + H+  (cytosol)
   Genes: agg:C1N71_08175

11. Propionyl-Coa Carboxylase, EC 6.4.1.3
   ATP + Propionyl-CoA + H2CO3 => ADP + Phosphate + H+ + D-methylmalonyl-CoA  (cytosol)
   Genes: bvu:BVU_3102 or caby:Cabys_1887

12. Isovaleryl-Coa Dehydrogenase, EC 1.3.8.4, 1.3.99.10, 1.3.99.3
   Isovaleryl-CoA + FAD <=> Dimethylacryloyl-CoA + FADH2  (cytosol)
   Genes: laj:A0128_11770

Genes: sta:STHERM_c19760, bvu:BVU_0310, bvu:BVU_0309, bvu:BVU_0269, bvu:BVU_2492, agg:C1N71_08175, bvu:BVU_3102, caby:Cabys_1887, laj:A0128_11770